A KEGG organism pathway
Organism: Oceaniradius stylonematis (Prokaryotes > Bacteria > Alphaproteobacteria > Oceaniradius)
Derived from the reference map by orthology, which does not show that the pathway is active here.

[Reaction sequence 1]
1) Sulfate => Adenylyl sulfate. ATP + Sulfate <=> Diphosphate + Adenylyl sulfate (R00529, EC 2.7.7.4). Catalysed by bifunctional enzyme CysN/CysC: cysN (ABWH87_04035); sulfate adenylyltransferase subunit 2: cysD (ABWH87_04030).
2) Adenylyl sulfate => 3'-Phosphoadenylyl sulfate. ATP + Adenylyl sulfate <=> ADP + 3'-Phosphoadenylyl sulfate (R00509, EC 2.7.1.25). Catalysed by bifunctional enzyme CysN/CysC: cysN.
3) 3'-Phosphoadenylyl sulfate => Sulfite. Thioredoxin + 3'-Phosphoadenylyl sulfate <=> Thioredoxin disulfide + Sulfite + Adenosine 3',5'-bisphosphate (R02021, EC 1.8.4.8). Catalysed by phosphoadenosine phosphosulfate reductase: ABWH87_03820.
4) Sulfite => Hydrogen sulfide. Hydrogen sulfide + 3 NADP+ + 3 H2O <=> Sulfite + 3 NADPH + 3 H+ (R00858, EC 1.8.1.2). Catalysed by sulfite reductase (NADPH) hemoprotein beta-component: ABWH87_03825.

[Further reactions]
  Links S,S-Dimethyl-beta-propiothetin and Acrylic acid + Dimethyl sulfide. S,S-Dimethyl-beta-propiothetin <=> Dimethyl sulfide + Acrylic acid (R02574, EC 4.4.1.3). Catalysed by dimethylpropiothetin dethiomethylase: ABWH87_12155.

Name of this pathway: Sulfur cycle - Oceaniradius stylonematis
KEGG pathway ost01320
Class: Pathway map

[Modules complete in this genome]
  Cysteine biosynthesis, serine => cysteine (M00021)
